EMBL GEMs Staphylococcus warneri SG1: genome-scale metabolic model of Staphylococcus warneri SG1
Built automatically with CarveMe from the RefSeq genome (Machado et al. 2018, PMID 30192979).

The model has 1089 reactions, 793 metabolites and 635 genes. Metabolites by compartment: cytosol 578, extracellular space 140, periplasm 75.
The model file names no subsystems; reactions are grouped by the subsystem or pathway that their identifiers have in BiGG, VMH, KEGG or MetaCyc, so a group may be only a fragment of its pathway.

Subsystems (reactions, genes):
- Exchange and demand reactions: 142, 0
- Transport: 88, 94
- Nucleotide Salvage Pathway: 86, 38
- Cofactor and Prosthetic Group Biosynthesis: 84, 76
- Alternate Carbon Metabolism: 68, 47
- Cell Envelope Biosynthesis: 58, 27
- Transport, Inner Membrane: 52, 13
- Glycerophospholipid metabolism: 50, 8
- Transport, extracellular: 44, 42
- Transport, Outer Membrane Porin: 35, 0
- Purine and Pyrimidine Biosynthesis: 21, 22
- Arginine and proline metabolism: 20, 19
- Glycolysis / Gluconeogenesis: 20, 27
- Methionine Metabolism: 18, 11
- Tyrosine, Tryptophan, and Phenylalanine Metabolism: 18, 20
- Oxidative Phosphorylation: 18, 24
- Valine, leucine, and isoleucine metabolism: 16, 12
- Threonine and Lysine Metabolism: 14, 16
- Membrane Lipid Metabolism: 12, 13
- Citric Acid Cycle: 10, 13
- Pentose phosphate pathway: 10, 8
- Pyruvate metabolism: 9, 10
- Amino acids and related molecules: 9, 5
- Cysteine Metabolism: 9, 12
- Inorganic Ion Transport and Metabolism: 8, 3
- Glycine and Serine Metabolism: 8, 7
- Folate Metabolism: 7, 5
- Sterol Biosynthesis: 6, 3
- Histidine metabolism: 6, 5
- Reactions with no subsystem: 6, 4
- Methylglyoxal Metabolism: 5, 5
- 4 hydroxyphenylacetate catabolism: 4, 1
- TCA cycle: 4, 7
- Alanine and Aspartate Metabolism: 4, 5
- Fatty Acid Metabolism: 4, 0
- Fatty acid synthesis: 4, 2
- Glyoxylate Metabolism: 4, 3
- Anaplerotic Reactions: 4, 4
- Tyrosine metabolism: 3, 1
- Fatty Acid Degradation: 3, 1
- Butanoate metabolism: 3, 3
- Amino Acid Metabolism: 3, 3
- Carbohydrates and related molecules: 3, 2
- Nitrogen metabolism: 3, 2
- Purine metabolism: 3, 3
- Pyrimidine metabolism: 3, 3
- Glutamate metabolism: 3, 5
- Valine, leucine and isoleucine degradation: 3, 3
- PHAs Metabolism: 2, 1
- Galactose metabolism: 2, 3
- Nucleotides and nucleic acids: 2, 2
- Nucleotides: 2, 2
- Transport, Outer Membrane: 2, 0
- Glycerolipid metabolism: 2, 3
- Glycine, serine and threonine metabolism: 2, 3
- Lipid & Cell Wall Metabolism: 2, 1
- Other Amino Acid Metabolism: 2, 2
- Nucleotide Metabolism: 2, 2
- Riboflavin metabolism: 2, 2
- Polyprenyl Metabolism: 2, 1
- Phosphate and sulfur: 2, 1
- Glyoxylate and dicarboxylate metabolism: 2, 1
- Mannitol Metabolism: 2, 0
- Biomass and maintenance functions: 2, 3
- Respiration: 2, 2
- Glycine, serine, alanine, and threonine metabolism: 2, 1
- Urea cycle and metabolism of amino groups: 1, 0
- Carbohydrate Metabolism: 1, 1
- Vitamins & Cofactor Biosynthesis: 1, 1
- Pyruvate Met: 1, 1
- Stickland Reaction: 1, 1
- Redox Metabolism: 1, 0
- Sulfur metabolism: 1, 1
- Urea cycle/amino group metabolism: 1, 1
- ARG transport: 1, 1
- Alternate Carbon and Nitrogen source, Amines and Polyamines Metabolism: 1, 1
- Coenzymes and prosthetic groups: 1, 0
- Fatty acid activation: 1, 0
- Membrane bioenergetics: 1, 1
- Respiratory chain: 1, 0
- One carbon pool by folate: 1, 2
- Putative Transporters: 1, 1
- Lipids: 1, 2
- Fatty acid elongation: 1, 2
- ATP-driven transport: 1, 2
- Starch and sucrose metabolism: 1, 1
- Inositol phosphate metabolism: 1, 0
- Wood Ljungadhl Pathway: 1, 0
- Oxidoreduction of electron transfer metabolites: 1, 6
- Nicotinate and nicotinamide metabolism: 1, 1
- Nitrite metabolism: 1, 1
- ORN transport: 1, 3
- Central Metabolism: 1, 1
- Raffinose Metabolism: 1, 1
- Pentose and glucuronate interconversions: 1, 0
- Fructose and mannose metabolism: 1, 0
- Secondary transporters: 1, 1
- FUM transport: 1, 1
- SUC transport: 1, 0
- Cofactor and Prosthetic Group Metabolism: 1, 4
- Thiamine metabolism: 1, 1
- Tryptophan metabolism: 1, 1
- Aminosugar metabolism: 1, 1
- UREA CYCLE: 1, 7

Biomass reaction Biomass reaction: 0.000215957 10-Formyltetrahydrofolate + 0.497466 L-Alanine + 0.000215957 S-Adenosyl-L-methionine + 0.286451 L-Arginine + 0.233442 L-Asparagine + 0.233442 L-Aspartate + 52.4155 ATP + 0.00504062 Calcium + 0.00504062 Chloride + 0.000557809 Coenzyme A + 9.68419e-05 Co2+ + 0.129292 CTP + 0.000686609 Cu2+ + 0.0886878 L-Cysteine + 0.0253397 DATP + 0.0261638 DCTP + 0.0261638 DGTP + 0.0253397 DTTP + 0.000215957 Flavin adenine dinucleotide oxidized + 0.00650293 Fe2+ + 0.00756142 Fe3+ + 0.254849 L-Glutamine + 0.254849 L-Glutamate + 0.59329 Glycine + 0.208303 GTP + 47.0666 H2O + 0.0917461 L-Histidine + 0.281354 L-Isoleucine + 0.189029 Potassium + 0.436303 L-Leucine + 0.332324 L-Lysine + 0.148832 L-Methionine + 0.00840103 Magnesium + 0.000215957 5,10-Methylenetetrahydrofolate + 0.000669178 Mn2+ + 9.68419e-05 Menaquinol 8 + 0.00177318 Nicotinamide adenine dinucleotide + 0.000432883 Nicotinamide adenine dinucleotide phosphate + 0.179414 L-Phenylalanine + 0.214074 L-Proline + 0.000215957 Pyridoxal 5'-phosphate + 0.000215957 Riboflavin + 0.208977 L-Serine + 0.004201 Sulfate + 0.000215957 5,6,7,8-Tetrahydrofolate + 0.000215957 Thiamine diphosphate + 0.245675 L-Threonine + 0.0550478 L-Tryptophan + 0.133541 L-Tyrosine + 0.0968419 Undecaprenyl-diphospho-N-acetylmuramoyl-(N-acetylglucosamine)-L-ala-D-glu-meso-2,6-diaminopimeloyl-D-ala-D-ala + 0.139553 UTP + 0.409798 L-Valine + 0.000330231 Zinc => 52.2462 ADP + 52.2462 H+ + 52.242 Phosphate + 0.749462 Diphosphate